Lipopolysaccharide biosynthesis in an organism or community that the file does not name
Subsystem of 1496.16373.PATRIC.KEGGprot.bhi (csbl/cdifficile_diet_interactions), a genome-scale metabolic model of an organism or community that the file does not name. It holds 4 reactions and 4 genes.
The model file names no subsystems; reactions are grouped by the subsystem or pathway that their identifiers have in BiGG, VMH, KEGG or MetaCyc, so a group may be only a fragment of its pathway.
Gene identifiers with a prefix, such as era:ERE_05920, appear to be sequence matches in KEGG and can belong to other species.

1. 3-Deoxy-Manno-Octulosonate-8-Phosphatase (rxn32076_c), EC 3.1.3.45
   3-Deoxy-D-manno-octulosonate8-phosphate + H2O → KDO + Phosphate  (cytosol)
   Genes: era:ERE_05920

2. CTP:3-deoxy-D-manno-octulosonate cytidylyltransferase (rxn02405_c), EC 2.7.7.38
   CTP + KDO → CMP-KDO + PPi + H+  (cytosol)
   Genes: cmed:FE773_05215

3. Endotoxin Synthesis (myristoyl transferase) (rxn06848_c), EC 2.3.1.-
   kdo2-lipid a + ACP ⇌ Lauroyl-KDO2-lipid IV(A) + Myristoyl-ACP  (cytosol)
   Genes: btrh:F543_17070

4. Udp-2,3-Bis(3-Hydroxytetradecanoyl)Glucosamine:2,3-Bis-(3-Hydroxytetradecanoyl)-Alpha-D-Glucosaminyl-1-Phosphate 2,3-Bis(3-Hydroxytetradecanoyl)-Glucosaminyltransferase (rxn03159_c), EC 2.4.1.182
   UDP-2,3-bis(3-hydroxytetradecanoyl)glucosamine + Lipid X ⇌ Lipid A disaccharide + UDP  (cytosol)
   Genes: bacc:BRDCF_p905